coenzyme A biosynthesis I (prokaryotic) in an organism or community that the file does not name
Subsystem of L_lactis_3A (DriesClose/Validation-PaRMMoSaHN), a genome-scale metabolic model of an organism or community that the file does not name. It holds 5 reactions and 3 genes.

1. (R)-4'-Phosphopantothenate:L-cysteine ligase, EC 6.3.2.5
   CTP + L-Cysteine + 4-phosphopantothenate → PPi + 2 H+ + CMP + (R)-4'-Phosphopantothenoyl-L-cysteine  (cytosol)

2. N-[(R)-4'-Phosphopantothenoyl]-L-cysteine carboxy-lyase, EC 4.1.1.36
   H+ + (R)-4'-Phosphopantothenoyl-L-cysteine → CO2 + Phosphopantetheine  (cytosol)
   Genes: EABAIN_02790

3. ATP:pantetheine-4'-phosphate adenylyltransferase, EC 2.7.7.3
   ATP + Phosphopantetheine ⇌ PPi + Dephospho-CoA  (cytosol)
   Genes: EABAIN_11880

4. ATP:dephospho-CoA 3'-phosphotransferase, EC 2.7.1.24
   ATP + Dephospho-CoA → H+ + ADP + CoA  (cytosol)
   Genes: EABAIN_03320

5. (R)-4'-Phosphopantothenate:L-cysteine ligase, EC 6.3.2.5
   ATP + L-Cysteine + 4-phosphopantothenate → PPi + 2 H+ + AMP + (R)-4'-Phosphopantothenoyl-L-cysteine  (cytosol)

Genes: EABAIN_03320, EABAIN_11880, EABAIN_02790